Pathway: Two-component system - Corynebacterium pseudotuberculosis P54B96
KEGG pathway cpp02020
Organism: Corynebacterium pseudotuberculosis P54B96 (Prokaryotes > Bacteria > Actinomycetota > Corynebacterium)
Genes are placed on KEGG's reference pathway by orthology. The organism may not use every step.
Class: Environmental Information Processing > Signal transduction

Two-component signal transduction systems enable bacteria to sense, respond, and adapt to changes in their environment or in their intracellular state. Each two-component system consists of a sensor protein-histidine kinase (HK) and a response regulator (RR). In the prototypical two-component pathway, the sensor HK phosphorylates its own conserved His residue in response to a signal(s) in the environment. Subsequently, the phosphoryl group of HK is transferred onto a specific Asp residue on the RR. The activated RR can then effect changes in cellular physiology, often by regulating gene expression. Two-component pathways thus often enable cells to sense and respond to stimuli by inducing changes in transcription.

## Interactions and regulation (reference wiring, genes placed by orthology)
* Key: -> activation, -| inhibition, => induced expression, =| repressed expression, --- binding, -+- dissociation, ..> indirect effect, -/- lost interaction, ... state change.
* Orthophosphate is linked to senX3 (relation type not given)
* senX3 -> regX3 (phosphorylation)
* regX3 => pstS; senX3
* tcsS4 -> tcsR4 (phosphorylation)
* tcsR4 => pepD
* mtrB -> mtrA (phosphorylation)
* mtrA => dnaA
* glnD -> glnB

## Genes
* mprA (CpP54B96_0189): Response regulator mprA [K07657]
* senX3 (CpP54B96_0263): Signal-transduction histidine kinase senX3 [K07768; EC 2.7.13.3]
* regX3 (CpP54B96_0264): Sensory transduction protein regX3 [K07776]
* pstS (CpP54B96_1743): Phosphate ABC transporter, phosphate-binding protein PstS [K02040]
* CpP54B96_1115: Cytochrome oxidase assembly protein [K02259; EC 1.17.99.9]
* tcsS4 (CpP54B96_0672): Two component system sensor kinase protein [K07653; EC 2.7.13.3]
* tcsR4 (CpP54B96_0671): Two component system response regulator [K07669]
* pepD (CpP54B96_0673): Serine protease [K08372; EC 3.4.21.-]
* mtrB (CpP54B96_0523): Sensor histidine kinase mtrB [K07654; EC 2.7.13.3]
* mtrA (CpP54B96_0522): DNA-binding response regulator mtrA [K07670]
* dnaA (CpP54B96_0001): Chromosomal replication initiation protein [K02313]
* CpP54B96_0997: Hypothetical protein [K14205; EC 2.3.2.3]
* citE (CpP54B96_0662): Citrate lyase subunit beta [K01644; EC 4.1.3.34]
* dcuB (CpP54B96_0994): Anaerobic C4-dicarboxylate transporter [K07792]
* gspE (CpP54B96_0222): GSPII_E, type II/IV secretion system protein [K02283; EC 7.4.2.8]
* CpP54B96_0223: Hypothetical protein [K12510]
* glnD (CpP54B96_1349): PII uridylyl-transferase [K00990; EC 2.7.7.59]
* glnB (CpP54B96_1350): Nitrogen regulatory protein P-II [K04751]
* glnA2 (CpP54B96_1509): Glutamine synthetase II [K01915; EC 6.3.1.2]
* glnA (CpP54B96_1468): Glutamine synthetase 1 [K01915; EC 6.3.1.2]
* dctA (CpP54B96_1828): Aerobic C4-dicarboxylate transport protein [K11103]
* glxR (CpP54B96_0210): CRP/FNR family transcriptional regulator [K10914]
* cydA (CpP54B96_1732): Cytochrome d ubiquinol oxidase subunit 1 [K00425; EC 7.1.1.7]
* cydB (CpP54B96_1733): Cytochrome d ubiquinol oxidase subunit 2 [K00426; EC 7.1.1.7]
* ptpA (CpP54B96_1521): Low molecular weight protein-tyrosine-phosphatase [K25307; EC 3.1.3.48]
